One subsystem of EMBL GEMs Phaeobacter gallaeciensis JL2886, a genome-scale metabolic model of Phaeobacter gallaeciensis JL2886: 13 reactions and 14 genes.
The model file names no subsystems; reactions are grouped by the subsystem or pathway that their identifiers have in BiGG, VMH, KEGG or MetaCyc, so a group may be only a fragment of its pathway.

1. Murein D,D-endopeptidase (murein5px4p) (periplasm)
   H2O + Two disacharide linked murein units, pentapeptide crosslinked tetrapeptide (A2pm->D-ala) (middle of chain) → Two linked disacharide pentapeptide and tetrapeptide murein units (uncrosslinked, middle of chain)  (periplasm)
   Genes: WP_065272783.1 or WP_082996072.1

2. Murein D,D-endopeptidase (murein4px4px4p) (periplasm)
   H2O + Three disacharide linked murein units (tetrapeptide crosslinked tetrapeptide (A2pm->D-ala) & tetrapeptide corsslinked tetrapeptide (A2pm->D-ala)) (middle of chain) → Three disacharide linked murein units (tetrapeptide crosslinked tetrapeptide (A2pm->D-ala), one uncrosslinked tetrapaptide) (middle of chain)  (periplasm)
   Genes: WP_065272783.1 or WP_082996072.1

3. Murein lytic transglycosylase (murein4px4p4p) (periplasm)
   Three disacharide linked murein units (tetrapeptide crosslinked tetrapeptide (A2pm->D-ala), one uncrosslinked tetrapaptide) (middle of chain) → N-Acetyl-D-glucosamine(anhydrous)N-Acetylmuramyl-tetrapeptide + Two disacharide linked murein units, tetrapeptide corsslinked tetrapeptide (A2pm->D-ala) (middle of chain)  (periplasm)
   Genes: WP_065271218.1 or WP_065272009.1 or WP_065272165.1 or WP_065273579.1 or WP_065273833.1

4. N-Acetyl-D-glucosamine(anhydrous)N-Acetylmuramyl-tetrapeptide amidase (periplasm)
   N-Acetyl-D-glucosamine(anhydrous)N-Acetylmuramyl-tetrapeptide + H2O → L-alanine-D-glutamate-meso-2,6-diaminoheptanedioate-D-alanine + N-Acetyl-D-glucosamine(anhydrous)N-Acetylmuramic acid  (periplasm)
   Genes: WP_082995975.1

5. Tetrapeptide L,D-carboxypeptidase (periplasm)
   L-alanine-D-glutamate-meso-2,6-diaminoheptanedioate-D-alanine + H2O → L-alanine-D-glutamate-meso-2,6-diaminoheptanedioate + D-Alanine  (periplasm)

6. N-Acetyl-D-glucosamine(anhydrous)N-Acetylmuramyl-tetrapeptide L,D-carboxypeptidase (periplasmic)
   N-Acetyl-D-glucosamine(anhydrous)N-Acetylmuramyl-tetrapeptide + H2O → D-Alanine + N-Acetyl-D-glucosamine(anhydrous)N-Acetylmuramyl-tripeptide  (periplasm)

7. N-Acetyl-D-glucosamine(anhydrous)N-Acetylmuramyl-tripeptide amidase (periplasm)
   N-Acetyl-D-glucosamine(anhydrous)N-Acetylmuramyl-tripeptide + H2O → L-alanine-D-glutamate-meso-2,6-diaminoheptanedioate + N-Acetyl-D-glucosamine(anhydrous)N-Acetylmuramic acid  (periplasm)
   Genes: WP_082995975.1

8. Murein D,D-endopeptidase (murein4px4p) (periplasm)
   H2O + Two disacharide linked murein units, tetrapeptide corsslinked tetrapeptide (A2pm->D-ala) (middle of chain) → Two linked disacharide tetrapeptide murein units (uncrosslinked, middle of chain)  (periplasm)
   Genes: WP_065272783.1 or WP_082996072.1

9. Murein lytic transglycosylase (murein4p4p) (periplasm)
   Two linked disacharide tetrapeptide murein units (uncrosslinked, middle of chain) → 2 N-Acetyl-D-glucosamine(anhydrous)N-Acetylmuramyl-tetrapeptide  (periplasm)
   Genes: WP_065271218.1 or WP_065272009.1 or WP_065272165.1 or WP_065273579.1 or WP_065273833.1

10. Murein L,D-endopeptidase (murein3px3p) (periplasm)
   H2O + Two disacharide linked murein units, tripeptide crosslinked tripeptide (A2pm->A2pm) (middle of chain) → Two linked disacharide tripeptide murein units (uncrosslinked, middle of chain)  (periplasm)
   Genes: WP_065271249.1 or WP_065271804.1 or WP_065273162.1 or WP_065273224.1 or WP_065273469.1 or WP_082996048.1

11. Murein lytic transglycosylase (murein3p3p) (periplasm)
   Two linked disacharide tripeptide murein units (uncrosslinked, middle of chain) → 2 N-Acetyl-D-glucosamine(anhydrous)N-Acetylmuramyl-tripeptide  (periplasm)
   Genes: WP_065271218.1 or WP_065272009.1 or WP_065272165.1 or WP_065273579.1 or WP_065273833.1

12. Murein L,D-endopeptidase (murein5px3p) (periplasm)
   H2O + Two disacharide linked murein units, pentapeptide corsslinked tripeptide (A2pm->A2pm) (middle of chain) → Two linked disacharide pentapeptide and tripeptide murein units (uncrosslinked, middle of chain)  (periplasm)
   Genes: WP_065271249.1 or WP_065271804.1 or WP_065273162.1 or WP_065273224.1 or WP_065273469.1 or WP_082996048.1

13. Murein lytic transglycosylase (murein4p3p) (periplasm)
   Two linked disacharide tetrapeptide and tripeptide murein units (uncrosslinked, middle of chain) → N-Acetyl-D-glucosamine(anhydrous)N-Acetylmuramyl-tripeptide + N-Acetyl-D-glucosamine(anhydrous)N-Acetylmuramyl-tetrapeptide  (periplasm)
   Genes: WP_065271218.1 or WP_065272009.1 or WP_065272165.1 or WP_065273579.1 or WP_065273833.1

Subsystem: Murein Recycling